Pathway: Terpenoid backbone biosynthesis - Methanothermobacter sp. THM-2
KEGG pathway metj00900
Organism: Methanothermobacter sp. THM-2 (Prokaryotes > Archaea > Methanobacteriota > Methanothermobacter)
Genes are placed on KEGG's reference pathway by orthology. The organism may not use every step.
Only part of this genome's gene assignments is listed here.
Class: Metabolism > Metabolism of terpenoids and polyketides

Terpenoids, also known as isoprenoids, are a large class of natural products consisting of isoprene (C5) units. There are two biosynthetic pathways, the mevalonate pathway and the non-mevalonate pathway or the MEP/DOXP pathway, for the terpenoid building blocks: isopentenyl diphosphate (IPP) and dimethylallyl diphosphate (DMAPP). The action of prenyltransferases then generates higher-order building blocks: geranyl diphosphate (GPP), farsenyl diphosphate (FPP), and geranylgeranyl diphosphate (GGPP), which are the precursors of monoterpenoids (C10), sesquiterpenoids (C15), and diterpenoids (C20), respectively. Condensation of these building blocks gives rise to the precursors of sterols (C30) and carotenoids (C40). The MEP/DOXP pathway is absent in higher animals and fungi, but in green plants the MEP/DOXP and mevalonate pathways co-exist in separate cellular compartments. The MEP/DOXP pathway, operating in the plastids, is responsible for the formation of essential oil monoterpenes and linalyl acetate, some sesquiterpenes, diterpenes, and carotenoids and phytol. The mevalonate pathway, operating in the cytosol, gives rise to triterpenes, sterols, and most sesquiterpenes.

C5 isoprenoid biosynthesis, mevalonate pathway, archaea (module M00849, complete in this genome)
Step 1: Acetyl-CoA <=> Acetoacetyl-CoA. 2 Acetyl-CoA <=> CoA + Acetoacetyl-CoA (R00238, EC 2.3.1.9). Catalysed by acetyl-CoA C-acetyltransferase: FZP68_00660.
Step 2: Acetoacetyl-CoA + Acetyl-CoA => (S)-3-Hydroxy-3-methylglutaryl-CoA. (S)-3-Hydroxy-3-methylglutaryl-CoA + CoA <=> Acetyl-CoA + H2O + Acetoacetyl-CoA (R01978, EC 2.3.3.10). Catalysed by hydroxymethylglutaryl-CoA synthase: FZP68_00665.
Step 3: (S)-3-Hydroxy-3-methylglutaryl-CoA => (R)-Mevalonate. (R)-Mevalonate + CoA + 2 NADP+ <=> (S)-3-Hydroxy-3-methylglutaryl-CoA + 2 NADPH + 2 H+ (R02082, EC 1.1.1.34). Catalysed by hydroxymethylglutaryl-CoA reductase (NADPH): hmgA (FZP68_04910).
Step 4: (R)-Mevalonate => (R)-5-Phosphomevalonate. ATP + (R)-Mevalonate <=> ADP + (R)-5-Phosphomevalonate (R02245, EC 2.7.1.36). Catalysed by mevalonate kinase: mvk (FZP68_07390).
Step 5: (R)-5-Phosphomevalonate => trans-Anhydromevalonate 5-phosphate. (R)-5-Phosphomevalonate <=> trans-Anhydromevalonate 5-phosphate + H2O (R12894, EC 4.2.1.182). Catalysed by phosphomecalonate degydratase small subunit: FZP68_01415; phosphomecalonate degydratase large subunit: FZP68_01915.
Step 6: trans-Anhydromevalonate 5-phosphate => Isopentenyl phosphate. trans-Anhydromevalonate 5-phosphate <=> Isopentenyl phosphate + CO2 (R12895, EC 4.1.1.126). Catalysed by flavin prenyltransferase: FZP68_07690; anhydromevalonate phosphate decarboxylase: FZP68_02040.
Step 7: From the product of step 3: (R)-Mevalonate => (R)-Mevalonate 3-phosphate. Reaction R10779.
Step 8: (R)-Mevalonate 3-phosphate => (R)-Mevalonate 3,5-bisphosphate. Reaction R10780.
Step 9: (R)-Mevalonate 3,5-bisphosphate => Isopentenyl phosphate. Reaction R10781.
Step 10: Isopentenyl phosphate => Isopentenyl diphosphate. ATP + Isopentenyl phosphate <=> ADP + Isopentenyl diphosphate (R10093, EC 2.7.4.26). Catalysed by isopentenyl phosphate kinase: FZP68_07395.
Step 11: Isopentenyl diphosphate <=> Dimethylallyl diphosphate (R01123, EC 5.3.3.2). Catalysed by isopentenyl-diphosphate Delta-isomerase: FZP68_07400.

C10-C20 isoprenoid biosynthesis, bacteria (module M00364, complete in this genome)
Step 1: Dimethylallyl diphosphate + Isopentenyl diphosphate => Geranyl diphosphate. Dimethylallyl diphosphate + Isopentenyl diphosphate <=> Diphosphate + Geranyl diphosphate (R01658, EC 2.5.1.1). Catalysed by geranylgeranyl diphosphate synthase, type I: FZP68_07410.
Step 2: Geranyl diphosphate + Isopentenyl diphosphate => trans,trans-Farnesyl diphosphate. Geranyl diphosphate + Isopentenyl diphosphate <=> Diphosphate + trans,trans-Farnesyl diphosphate (R02003, EC 2.5.1.10). Catalysed by geranylgeranyl diphosphate synthase, type I: FZP68_07410.
Step 3: trans,trans-Farnesyl diphosphate + Isopentenyl diphosphate => Geranylgeranyl diphosphate. trans,trans-Farnesyl diphosphate + Isopentenyl diphosphate <=> Diphosphate + Geranylgeranyl diphosphate (R02061, EC 2.5.1.29). Catalysed by geranylgeranyl diphosphate synthase, type I: FZP68_07410.

Further reactions
Geranylgeranyl diphosphate => tritrans,heptacis-Undecaprenyl diphosphate. Geranylgeranyl diphosphate + 7 Isopentenyl diphosphate <=> 7 Diphosphate + tritrans,heptacis-Undecaprenyl diphosphate (R09730, EC 2.5.1.89). Catalysed by tritrans,polycis-undecaprenyl-diphosphate synthase [geranylgeranyl-diphosphate specific]: uppS (FZP68_08100).

Modules complete in this genome
C10-C20 isoprenoid biosynthesis, bacteria (M00364)
C10-C20 isoprenoid biosynthesis, archaea (M00365)
C5 isoprenoid biosynthesis, mevalonate pathway, archaea (M00849)
